Path2Models BMID000000141155: Fluorobenzoate degradation
Organism: Burkholderia cenocepacia (strain HI2424)
15 reactions and 14 genes.
The model assigns no subsystems; reactions are grouped by the KEGG pathway of their KEGG reaction, so a group may be only a fragment of its pathway. Arrows are two-way because the pipeline did not curate directions.

- H2O + 5-Fluoromuconolactone ⇌ 2 H(+) + maleylacetate + fluoride in the intracellular. 5-fluoromuconolactone lactonohydrolase (EC 3.1.1.45), encoded by Bcen2424_0276 or Bcen2424_3874 or Bcen2424_6207 or Bcen2424_6771.
- H2O + 4-Fluoromuconolactone ⇌ 2 H(+) + maleylacetate + fluoride in the intracellular. 4-fluoromuconolactone lactonohydrolase (EC 3.1.1.45), encoded by Bcen2424_0276 or Bcen2424_3874 or Bcen2424_6207 or Bcen2424_6771.
- 2 H(+) + 2-fluoromuconate ⇌ dioxygen + 3-fluorocatechol in the intracellular. 3-fluorocatechol:oxygen 1,2-oxidoreductase (EC 1.13.11.1), encoded by Bcen2424_3769 or Bcen2424_6523.
- H(+) + NAD(+) + 3-Fluorocyclohexadiene-cis,cis-1,2-diol-1-carboxylate ⇌ H(+) + NADH(2-) + CO(2) + 3-fluorocatechol in the intracellular. 3-fluorocyclohexadiene-cis,cis-1,2-diol-1-carboxylate:NAD+oxidoreductase (decarboxylating) (EC 1.3.1.25), encoded by Bcen2424_6527.
- H(+) + NAD(+) + 4-Fluorocyclohexadiene-cis,cis-1,2-diol-1-carboxylate ⇌ H(+) + NADH(2-) + CO(2) + 4-Fluorocatechol in the intracellular. 4-fluorocyclohexadiene-cis,cis-1,2-diol-1-carboxylate:NAD+oxidoreductase (decarboxylating) (EC 1.3.1.25), encoded by Bcen2424_6527.
- H(+) + NAD(+) + 5-Fluorocyclohexadiene-cis,cis-1,2-diol-1-carboxylate ⇌ H(+) + NADH(2-) + CO(2) + 4-Fluorocatechol in the intracellular. 5-Fluorocyclohexadiene-cis,cis-1,2-diol-1-carboxylate:NAD+oxidoreductase (decarboxylating) (EC 1.3.1.25), encoded by Bcen2424_6527.
- 2 H(+) + 3-Fluoro-cis,cis-muconate ⇌ dioxygen + 4-Fluorocatechol in the intracellular. 4-fluorocatechol:oxygen 1,2-oxidoreductase (EC 1.13.11.1), encoded by Bcen2424_3769 or Bcen2424_6523.
- H(+) + NADH(2-) + dioxygen + 3-fluorobenzoate ⇌ NAD(+) + 5-Fluorocyclohexadiene-cis,cis-1,2-diol-1-carboxylate in the intracellular. 3-fluorobenzoate,NADH:oxygen oxidoreductase (1,2-hydroxylating) (EC 1.14.12.10), encoded by Bcen2424_6524 or Bcen2424_6525 or Bcen2424_6526.
- H(+) + NADH(2-) + dioxygen + 4-fluorobenzoate ⇌ NAD(+) + 4-Fluorocyclohexadiene-cis,cis-1,2-diol-1-carboxylate in the intracellular. 4-fluorobenzoate,NADH:oxygen oxidoreductase (1,2-hydroxylating) (EC 1.14.12.10), encoded by Bcen2424_6524 or Bcen2424_6525 or Bcen2424_6526.
- H(+) + NADH(2-) + dioxygen + 2-fluorobenzoate ⇌ NAD(+) + 2-Fluorocyclohexadiene-cis,cis-1,2-diol-1-carboxylate in the intracellular. 2-fluorobenzoate,NADH:oxygen oxidoreductase (1,2-hydroxylating) (EC 1.14.12.10), encoded by Bcen2424_6524 or Bcen2424_6525 or Bcen2424_6526.
- H(+) + NADH(2-) + dioxygen + 2-fluorobenzoate ⇌ NAD(+) + 6-Fluorocyclohexadiene-cis,cis-1,2-diol-1-carboxylate in the intracellular. 2-fluorobenzoate,NADH:oxygen oxidoreductase (1,2-hydroxylating) (EC 1.14.12.10), encoded by Bcen2424_6524 or Bcen2424_6525 or Bcen2424_6526.
- H(+) + NADH(2-) + dioxygen + 3-fluorobenzoate ⇌ NAD(+) + 3-Fluorocyclohexadiene-cis,cis-1,2-diol-1-carboxylate in the intracellular. 3-fluorobenzoate,NADH:oxygen oxidoreductase (1,2-hydroxylating) (EC 1.14.12.10), encoded by Bcen2424_6524 or Bcen2424_6525 or Bcen2424_6526.
- H(+) + NADH(2-) + 2-chlorobenzoate + dioxygen ⇌ CO(2) + catechol + Cl(-) + NAD(+) in the intracellular. 2-chlorobenzoate,NADH:oxygen oxidoreductase (1,2-hydroxylating, dechlorinating, decarboxylating) (EC 1.14.12.13), encoded by MetaCyc_GHR7_6610_MONOMER.
- H(+) + 3-Fluoro-cis,cis-muconate ⇌ 4-Fluoromuconolactone in the intracellular. 4-fluoromuconolactone lyase (decyclizing) (EC 5.5.1.1), encoded by Bcen2424_3770.
- H2O + 3,5-dibromo-4-oxidobenzonitrile(1-) ⇌ 3,5-Dibromo-4-hydroxybenzamide in the intracellular. 3,5-dibromo-4-hydroxybenzamide hydro-lyase (nitrile-forming) (EC 4.2.1.84), encoded by Bcen2424_4283 or Bcen2424_4284.

Genes: Bcen2424_0276, Bcen2424_3874, Bcen2424_6207, Bcen2424_6771, Bcen2424_3769, Bcen2424_6523, Bcen2424_6524, Bcen2424_6525, Bcen2424_6526, Bcen2424_6527, Bcen2424_3770, Bcen2424_4283, Bcen2424_4284, MetaCyc_GHR7_6610_MONOMER